Biosynthesis of secondary metabolites - Neisseria lactamica (part 1 of 2)
KEGG pathway nla01110
Organism: Neisseria lactamica (Prokaryotes > Bacteria > Betaproteobacteria > Neisseria)
Genes are placed on KEGG's reference pathway by orthology. The organism may not use every step.
Class: Pathway map

[Valine/isoleucine biosynthesis, pyruvate => valine / 2-oxobutanoate => isoleucine (module M00019, complete in this genome)]
1) Pyruvate <=> (S)-2-Acetolactate. (S)-2-Acetolactate + CO2 <=> 2 Pyruvate (R00226, EC 2.2.1.6). Catalysed by acetolactate synthase I/II/III large subunit: ilvI (NLA_7060); acetolactate synthase I/III small subunit: ilvH (NLA_7070).
2) (S)-2-Acetolactate <=> 3-Hydroxy-3-methyl-2-oxobutanoic acid (R05071, EC 1.1.1.86). Catalysed by ketol-acid reductoisomerase: ilvC (NLA_7090).
3) 3-Hydroxy-3-methyl-2-oxobutanoic acid <=> (R)-2,3-Dihydroxy-3-methylbutanoate. (R)-2,3-Dihydroxy-3-methylbutanoate + NADP+ <=> 3-Hydroxy-3-methyl-2-oxobutanoic acid + NADPH + H+ (R04440, EC 1.1.1.86). Catalysed by ketol-acid reductoisomerase: ilvC.
* Alternative to steps 2-3: (S)-2-Acetolactate => (R)-2,3-Dihydroxy-3-methylbutanoate. (R)-2,3-Dihydroxy-3-methylbutanoate + NADP+ <=> (S)-2-Acetolactate + NADPH + H+ (R04439, EC 1.1.1.86). Catalysed by ketol-acid reductoisomerase: ilvC.
4) (R)-2,3-Dihydroxy-3-methylbutanoate <=> 3-Methyl-2-oxobutanoic acid. (R)-2,3-Dihydroxy-3-methylbutanoate <=> 3-Methyl-2-oxobutanoic acid + H2O (R04441, EC 4.2.1.9). Catalysed by dihydroxy-acid dehydratase: ilvD (NLA_9870).
5) 3-Methyl-2-oxobutanoic acid <=> L-Valine. L-Valine + 2-Oxoglutarate <=> 3-Methyl-2-oxobutanoic acid + L-Glutamate (R01214, EC 2.6.1.42). Catalysed by branched-chain amino acid aminotransferase: ilvE (NLA_3940).
6) New starting compound: 2-Oxobutanoate <=> (S)-2-Aceto-2-hydroxybutanoate. Pyruvate + 2-Oxobutanoate <=> (S)-2-Aceto-2-hydroxybutanoate + CO2 (R08648, EC 2.2.1.6). Catalysed by acetolactate synthase I/II/III large subunit: ilvI; acetolactate synthase I/III small subunit: ilvH.
7) (S)-2-Aceto-2-hydroxybutanoate <=> (R)-3-Hydroxy-3-methyl-2-oxopentanoate (R05069, EC 1.1.1.86). Catalysed by ketol-acid reductoisomerase: ilvC.
8) (R)-3-Hydroxy-3-methyl-2-oxopentanoate <=> (R)-2,3-Dihydroxy-3-methylpentanoate. (R)-2,3-Dihydroxy-3-methylpentanoate + NADP+ <=> (R)-3-Hydroxy-3-methyl-2-oxopentanoate + NADPH + H+ (R05068, EC 1.1.1.86). Catalysed by ketol-acid reductoisomerase: ilvC.
9) (R)-2,3-Dihydroxy-3-methylpentanoate <=> (S)-3-Methyl-2-oxopentanoic acid. (R)-2,3-Dihydroxy-3-methylpentanoate <=> (S)-3-Methyl-2-oxopentanoic acid + H2O (R05070, EC 4.2.1.9). Catalysed by dihydroxy-acid dehydratase: ilvD.
10) (S)-3-Methyl-2-oxopentanoic acid <=> L-Isoleucine. L-Isoleucine + 2-Oxoglutarate <=> (S)-3-Methyl-2-oxopentanoic acid + L-Glutamate (R02199, EC 2.6.1.42). Catalysed by branched-chain amino acid aminotransferase: ilvE.

[Histidine biosynthesis, PRPP => histidine (module M00026, complete in this genome)]
1) 5-Phospho-alpha-D-ribose 1-diphosphate <=> 1-(5-Phospho-D-ribosyl)-ATP. 1-(5-Phospho-D-ribosyl)-ATP + Diphosphate <=> ATP + 5-Phospho-alpha-D-ribose 1-diphosphate (R01071, EC 2.4.2.17). Catalysed by ATP phosphoribosyltransferase: hisG (NLA_7040); ATP phosphoribosyltransferase regulatory subunit: hisZ (NLA_14170).
2) 1-(5-Phospho-D-ribosyl)-ATP <=> Phosphoribosyl-AMP. 1-(5-Phospho-D-ribosyl)-ATP + H2O <=> Phosphoribosyl-AMP + Diphosphate (R04035, EC 3.6.1.31). Catalysed by phosphoribosyl-ATP pyrophosphohydrolase: hisE (NLA_16300).
3) Phosphoribosyl-AMP <=> 5-(5-Phospho-D-ribosylaminoformimino)-1-(5-phosphoribosyl)-imidazole-4-carboxamide. Phosphoribosyl-AMP + H2O <=> 5-(5-Phospho-D-ribosylaminoformimino)-1-(5-phosphoribosyl)-imidazole-4-carboxamide (R04037, EC 3.5.4.19). Catalysed by phosphoribosyl-AMP cyclohydrolase: hisI (NLA_16040).
4) 5-(5-Phospho-D-ribosylaminoformimino)-1-(5-phosphoribosyl)-imidazole-4-carboxamide <=> N-(5'-Phospho-D-1'-ribulosylformimino)-5-amino-1-(5''-phospho-D-ribosyl)-4-imidazolecarboxamide (R04640, EC 5.3.1.16). Catalysed by phosphoribosylformimino-5-aminoimidazole carboxamide ribotide isomerase: hisA (NLA_16020).
5) N-(5'-Phospho-D-1'-ribulosylformimino)-5-amino-1-(5''-phospho-D-ribosyl)-4-imidazolecarboxamide <=> D-erythro-1-(Imidazol-4-yl)glycerol 3-phosphate. N-(5'-Phospho-D-1'-ribulosylformimino)-5-amino-1-(5''-phospho-D-ribosyl)-4-imidazolecarboxamide + L-Glutamine <=> D-erythro-1-(Imidazol-4-yl)glycerol 3-phosphate + 1-(5'-Phosphoribosyl)-5-amino-4-imidazolecarboxamide + L-Glutamate (R04558, EC 4.3.2.10). Catalysed by imidazole glycerol-phosphate synthase subunit HisF: hisF (NLA_16030); imidazole glycerol-phosphate synthase subunit HisH: hisH (NLA_16010).
6) D-erythro-1-(Imidazol-4-yl)glycerol 3-phosphate <=> 3-(Imidazol-4-yl)-2-oxopropyl phosphate. D-erythro-1-(Imidazol-4-yl)glycerol 3-phosphate <=> 3-(Imidazol-4-yl)-2-oxopropyl phosphate + H2O (R03457, EC 4.2.1.19). Catalysed by imidazoleglycerol-phosphate dehydratase: hisB (NLA_7000).
7) 3-(Imidazol-4-yl)-2-oxopropyl phosphate <=> L-Histidinol phosphate. L-Histidinol phosphate + 2-Oxoglutarate <=> 3-(Imidazol-4-yl)-2-oxopropyl phosphate + L-Glutamate (R03243, EC 2.6.1.9). Catalysed by histidinol-phosphate aminotransferase: hisC (NLA_7010).
8) L-Histidinol phosphate <=> L-Histidinol. L-Histidinol phosphate + H2O <=> L-Histidinol + Orthophosphate (R03013, EC 3.1.3.15). Catalysed by histidinol-phosphatase: NLA_9610.
9) L-Histidinol <=> L-Histidinal. L-Histidinol + NAD+ <=> L-Histidinal + NADH + H+ (R03012, EC 1.1.1.23). Catalysed by histidinol dehydrogenase: hisD (NLA_7020).
10) L-Histidinal <=> L-Histidine. L-Histidinal + H2O + NAD+ <=> L-Histidine + NADH + H+ (R01163, EC 1.1.1.23). Catalysed by histidinol dehydrogenase: hisD.

[Heme biosynthesis, plants and bacteria, glutamate => heme (module M00121, complete in this genome)]
1) L-Glutamate <=> L-Glutamyl-tRNA(Glu). tRNA(Glu) + L-Glutamate + ATP <=> L-Glutamyl-tRNA(Glu) + Diphosphate + AMP (R05578, EC 6.1.1.17). Catalysed by glutamyl-tRNA synthetase: gltX (NLA_20550).
2) L-Glutamyl-tRNA(Glu) <=> (S)-4-Amino-5-oxopentanoate. L-Glutamyl-tRNA(Glu) + NADPH + H+ <=> (S)-4-Amino-5-oxopentanoate + tRNA(Glu) + NADP+ (R04109, EC 1.2.1.70). Catalysed by glutamyl-tRNA reductase: hemA (NLA_16580).
3) (S)-4-Amino-5-oxopentanoate <=> 5-Aminolevulinate. 5-Aminolevulinate <=> (S)-4-Amino-5-oxopentanoate (R02272, EC 5.4.3.8). Catalysed by glutamate-1-semialdehyde 2,1-aminomutase: hemL (NLA_18090).
4) 5-Aminolevulinate <=> Porphobilinogen. 2 5-Aminolevulinate <=> Porphobilinogen + 2 H2O (R00036, EC 4.2.1.24). Catalysed by porphobilinogen synthase: hemB (NLA_14280).
5) Porphobilinogen <=> Hydroxymethylbilane. 4 Porphobilinogen + H2O <=> Hydroxymethylbilane + 4 Ammonia (R00084, EC 2.5.1.61). Catalysed by hydroxymethylbilane synthase: hemC (NLA_17010).
6) Hydroxymethylbilane <=> Uroporphyrinogen III. Hydroxymethylbilane <=> Uroporphyrinogen III + H2O (R03165, EC 4.2.1.75). Catalysed by uroporphyrinogen-III synthase: NLA_14530.
7) Uroporphyrinogen III <=> Coproporphyrinogen III. Uroporphyrinogen III <=> Coproporphyrinogen III + 4 CO2 (R03197, EC 4.1.1.37). Catalysed by uroporphyrinogen decarboxylase: hemE (NLA_14490).
8) Coproporphyrinogen III <=> Protoporphyrinogen IX. Coproporphyrinogen III + 2 S-Adenosyl-L-methionine <=> Protoporphyrinogen IX + 2 CO2 + 2 L-Methionine + 2 5'-Deoxyadenosine (R06895, EC 1.3.98.3). Catalysed by oxygen-independent coproporphyrinogen III oxidase: hemN (NLA_4350).
9) Protoporphyrinogen IX => Protoporphyrin. Protoporphyrinogen IX + 3 Acceptor <=> Protoporphyrin + 3 Reduced acceptor (R12605, EC 1.3.99.-). Catalysed by protoporphyrinogen IX oxidase: NLA_3680.
10) Protoporphyrin <=> Heme. Protoporphyrin + Fe2+ <=> Heme + 2 H+ (R00310, EC 4.98.1.1). Catalysed by protoporphyrin/coproporphyrin ferrochelatase: hemH (NLA_15160).

[Siroheme biosynthesis, glutamyl-tRNA => siroheme (module M00846, complete in this genome)]
1) L-Glutamyl-tRNA(Glu) <=> (S)-4-Amino-5-oxopentanoate. Reaction R04109 (hemA), as in step 2 of module M00121.
2) (S)-4-Amino-5-oxopentanoate <=> 5-Aminolevulinate. Reaction R02272 (hemL), as in step 3 of module M00121.
3) 5-Aminolevulinate <=> Porphobilinogen. Reaction R00036 (hemB), as in step 4 of module M00121.
4) Porphobilinogen <=> Hydroxymethylbilane. Reaction R00084 (hemC), as in step 5 of module M00121.
5) Hydroxymethylbilane <=> Uroporphyrinogen III. Reaction R03165 (NLA_14530), as in step 6 of module M00121.
6) Uroporphyrinogen III <=> Precorrin 2. 2 S-Adenosyl-L-methionine + Uroporphyrinogen III <=> 2 S-Adenosyl-L-homocysteine + Precorrin 2 (R03194, EC 2.1.1.107). Catalysed by uroporphyrin-III C-methyltransferase / precorrin-2 dehydrogenase / sirohydrochlorin ferrochelatase: cysG (NLA_9930); uroporphyrin-III C-methyltransferase: NLA_14520.
7) Precorrin 2 <=> Sirohydrochlorin. Precorrin 2 + NAD+ <=> Sirohydrochlorin + NADH + H+ (R03947, EC 1.3.1.76). Catalysed by uroporphyrin-III C-methyltransferase / precorrin-2 dehydrogenase / sirohydrochlorin ferrochelatase: cysG.
8) Sirohydrochlorin <=> Siroheme. Siroheme + 2 H+ <=> Fe2+ + Sirohydrochlorin (R02864, EC 4.99.1.4). Catalysed by uroporphyrin-III C-methyltransferase / precorrin-2 dehydrogenase / sirohydrochlorin ferrochelatase: cysG.

[Shikimate pathway, phosphoenolpyruvate + erythrose-4P => chorismate (module M00022, complete in this genome)]
1) Phosphoenolpyruvate + D-Erythrose 4-phosphate <=> 2-Dehydro-3-deoxy-D-arabino-heptonate 7-phosphate. Phosphoenolpyruvate + D-Erythrose 4-phosphate + H2O <=> 2-Dehydro-3-deoxy-D-arabino-heptonate 7-phosphate + Orthophosphate (R01826, EC 2.5.1.54). Catalysed by 3-deoxy-7-phosphoheptulonate synthase: aroG (NLA_3650).
2) 2-Dehydro-3-deoxy-D-arabino-heptonate 7-phosphate <=> 3-Dehydroquinate. 2-Dehydro-3-deoxy-D-arabino-heptonate 7-phosphate <=> 3-Dehydroquinate + Orthophosphate (R03083, EC 4.2.3.4). Catalysed by 3-dehydroquinate synthase: aroB (NLA_17500).
3) 3-Dehydroquinate <=> 3-Dehydroshikimate. 3-Dehydroquinate <=> 3-Dehydroshikimate + H2O (R03084, EC 4.2.1.10). Catalysed by 3-dehydroquinate dehydratase I: aroD (NLA_12620).
4) 3-Dehydroshikimate <=> Shikimate. Shikimate + NADP+ <=> 3-Dehydroshikimate + NADPH + H+ (R02413, EC 1.1.1.25). Catalysed by shikimate dehydrogenase: aroE (NLA_4190).
5) Shikimate <=> Shikimate 3-phosphate. ATP + Shikimate <=> ADP + Shikimate 3-phosphate (R02412, EC 2.7.1.71). Catalysed by shikimate kinase: aroK (NLA_17490).
6) Shikimate 3-phosphate <=> 5-O-(1-Carboxyvinyl)-3-phosphoshikimate. Phosphoenolpyruvate + Shikimate 3-phosphate <=> Orthophosphate + 5-O-(1-Carboxyvinyl)-3-phosphoshikimate (R03460, EC 2.5.1.19). Catalysed by 3-phosphoshikimate 1-carboxyvinyltransferase: aroA (NLA_12440).
7) 5-O-(1-Carboxyvinyl)-3-phosphoshikimate <=> Chorismate. 5-O-(1-Carboxyvinyl)-3-phosphoshikimate <=> Chorismate + Orthophosphate (R01714, EC 4.2.3.5). Catalysed by chorismate synthase: aroC (NLA_6020).

[Tryptophan biosynthesis, chorismate => tryptophan (module M00023, complete in this genome)]
1) Chorismate <=> Anthranilate. Chorismate + Ammonia <=> Anthranilate + Pyruvate + H2O (R00985, EC 4.1.3.27). Catalysed by anthranilate synthase component I: trpE (NLA_9380); anthranilate synthase component II: trpG (NLA_12940). Alternatively: Chorismate + L-Glutamine <=> Anthranilate + Pyruvate + L-Glutamate (R00986, EC 4.1.3.27). Catalysed by anthranilate synthase component I: trpE; anthranilate synthase component II: trpG.
2) Anthranilate <=> N-(5-Phospho-D-ribosyl)anthranilate. N-(5-Phospho-D-ribosyl)anthranilate + Diphosphate <=> Anthranilate + 5-Phospho-alpha-D-ribose 1-diphosphate (R01073, EC 2.4.2.18). Catalysed by anthranilate phosphoribosyltransferase: trpD (NLA_12930).
3) N-(5-Phospho-D-ribosyl)anthranilate <=> 1-(2-Carboxyphenylamino)-1-deoxy-D-ribulose 5-phosphate (R03509, EC 5.3.1.24). Catalysed by phosphoribosylanthranilate isomerase: trpF (NLA_15480).
4) 1-(2-Carboxyphenylamino)-1-deoxy-D-ribulose 5-phosphate <=> Indoleglycerol phosphate. 1-(2-Carboxyphenylamino)-1-deoxy-D-ribulose 5-phosphate <=> Indoleglycerol phosphate + CO2 + H2O (R03508, EC 4.1.1.48). Catalysed by indole-3-glycerol phosphate synthase: trpC (NLA_19890).
5) Indoleglycerol phosphate <=> L-Tryptophan. L-Serine + Indoleglycerol phosphate <=> L-Tryptophan + D-Glyceraldehyde 3-phosphate + H2O (R02722, EC 4.2.1.20). Catalysed by tryptophan synthase alpha chain: trpA (NLA_15640); tryptophan synthase beta chain: trpB (NLA_15340).

[Threonine biosynthesis, aspartate => homoserine => threonine (module M00018, complete in this genome)]
1) L-Aspartate <=> 4-Phospho-L-aspartate. ATP + L-Aspartate <=> ADP + 4-Phospho-L-aspartate (R00480, EC 2.7.2.4). Catalysed by aspartate kinase: lysC (NLA_7800).
2) 4-Phospho-L-aspartate <=> L-Aspartate 4-semialdehyde. L-Aspartate 4-semialdehyde + Orthophosphate + NADP+ <=> 4-Phospho-L-aspartate + NADPH + H+ (R02291, EC 1.2.1.11). Catalysed by aspartate-semialdehyde dehydrogenase: NLA_2430.
3) L-Aspartate 4-semialdehyde <=> L-Homoserine. L-Homoserine + NAD+ <=> L-Aspartate 4-semialdehyde + NADH + H+ (R01773, EC 1.1.1.3). Catalysed by homoserine dehydrogenase: hom (NLA_10340). Alternatively: L-Homoserine + NADP+ <=> L-Aspartate 4-semialdehyde + NADPH + H+ (R01775, EC 1.1.1.3). Catalysed by homoserine dehydrogenase: hom.
4) L-Homoserine <=> O-Phospho-L-homoserine. ATP + L-Homoserine <=> ADP + O-Phospho-L-homoserine (R01771, EC 2.7.1.39). Catalysed by homoserine kinase type II: thrB (NLA_3500).
5) O-Phospho-L-homoserine <=> L-Threonine. O-Phospho-L-homoserine + H2O <=> L-Threonine + Orthophosphate (R01466, EC 4.2.3.1). Catalysed by threonine synthase: thrC (NLA_10720).

[Leucine biosynthesis, 2-oxoisovalerate => 2-oxoisocaproate (module M00432, complete in this genome)]
1) 3-Methyl-2-oxobutanoic acid + Acetyl-CoA <=> alpha-Isopropylmalate. alpha-Isopropylmalate + CoA <=> Acetyl-CoA + 3-Methyl-2-oxobutanoic acid + H2O (R01213, EC 2.3.3.13). Catalysed by 2-isopropylmalate synthase: leuA (NLA_9550).
2) alpha-Isopropylmalate <=> (2R,3S)-3-Isopropylmalate. alpha-Isopropylmalate <=> 2-Isopropylmaleate + H2O (R03968, EC 4.2.1.33). Catalysed by 3-isopropylmalate/(R)-2-methylmalate dehydratase large subunit: leuC (NLA_10810); 3-isopropylmalate/(R)-2-methylmalate dehydratase small subunit: leuD (NLA_10830). Then: (2R,3S)-3-Isopropylmalate <=> 2-Isopropylmaleate + H2O (R04001, EC 4.2.1.33). Catalysed by 3-isopropylmalate/(R)-2-methylmalate dehydratase large subunit: leuC; 3-isopropylmalate/(R)-2-methylmalate dehydratase small subunit: leuD.
3) (2R,3S)-3-Isopropylmalate => 4-Methyl-2-oxopentanoate. (2R,3S)-3-Isopropylmalate + NAD+ <=> (2S)-2-Isopropyl-3-oxosuccinate + NADH + H+ (R04426, EC 1.1.1.85). Catalysed by 3-isopropylmalate dehydrogenase: leuB (NLA_10860). Then: 4-Methyl-2-oxopentanoate + CO2 <=> (2S)-2-Isopropyl-3-oxosuccinate (R01652). Non-enzymatic.

[dTDP-L-Rha biosynthesis, Glc-1P => dTDP-L-Rha (module M00793, complete in this genome)]
1) D-Glucose 1-phosphate <=> dTDP-glucose. dTTP + D-Glucose 1-phosphate <=> Diphosphate + dTDP-glucose (R02328, EC 2.7.7.24). Catalysed by glucose-1-phosphate thymidylyltransferase: rfbA (NLA_0330).
2) dTDP-glucose <=> dTDP-4-oxo-6-deoxy-D-glucose. dTDP-glucose <=> dTDP-4-oxo-6-deoxy-D-glucose + H2O (R06513, EC 4.2.1.46). Catalysed by dTDP-glucose 4,6-dehydratase: rfbB (NLA_0340).
3) dTDP-4-oxo-6-deoxy-D-glucose <=> dTDP-4-dehydro-beta-L-rhamnose (R06514, EC 5.1.3.13). Catalysed by dTDP-4-dehydrorhamnose 3,5-epimerase: rfbC (NLA_0320).
4) dTDP-4-dehydro-beta-L-rhamnose <=> dTDP-L-rhamnose. dTDP-L-rhamnose + NADP+ <=> dTDP-4-dehydro-beta-L-rhamnose + NADPH + H+ (R02777, EC 1.1.1.133). Catalysed by dTDP-4-dehydrorhamnose reductase: rfbD (NLA_14740).

[Phenylalanine biosynthesis, chorismate => phenylpyruvate => phenylalanine (module M00024, complete in this genome)]
1) Chorismate <=> Prephenate (R01715, EC 5.4.99.5). Catalysed by chorismate mutase / prephenate dehydratase: pheA (NLA_4880).
2) Prephenate <=> Phenylpyruvate. Prephenate <=> Phenylpyruvate + H2O + CO2 (R01373, EC 4.2.1.51). Catalysed by chorismate mutase / prephenate dehydratase: pheA.
3) Phenylpyruvate <=> L-Phenylalanine. L-Phenylalanine + 2-Oxoglutarate <=> Phenylpyruvate + L-Glutamate (R00694, EC 2.6.1.1, 2.6.1.57, 2.6.1.9). Catalysed by aspartate aminotransferase: aspC (NLA_17000); histidinol-phosphate aminotransferase: hisC; aromatic-amino-acid transaminase: tyrB (NLA_6040).

[Cysteine biosynthesis, serine => cysteine (module M00021, complete in this genome)]
1) L-Serine <=> O-Acetyl-L-serine. L-Serine + Acetyl-CoA <=> O-Acetyl-L-serine + CoA (R00586, EC 2.3.1.30). Catalysed by serine O-acetyltransferase: cysE (NLA_16740).
2) O-Acetyl-L-serine + Hydrogen sulfide <=> L-Cysteine. O-Acetyl-L-serine + Hydrogen sulfide <=> L-Cysteine + Acetate (R00897, EC 2.5.1.47). Catalysed by cysteine synthase: cysK (NLA_14670).

[Riboflavin biosynthesis, plants and bacteria, GTP => riboflavin/FMN/FAD (module M00125, partly present)]
1) GTP <=> 2,5-Diamino-6-(5-phospho-D-ribosylamino)pyrimidin-4(3H)-one. GTP + 4 H2O <=> Formate + 2,5-Diamino-6-(5-phospho-D-ribosylamino)pyrimidin-4(3H)-one + 2 Orthophosphate (R00425, EC 3.5.4.25). Catalysed by GTP cyclohydrolase II: ribA (NLA_10600); 3,4-dihydroxy 2-butanone 4-phosphate synthase / GTP cyclohydrolase II: ribB (NLA_10630).
2) 2,5-Diamino-6-(5-phospho-D-ribosylamino)pyrimidin-4(3H)-one <=> 5-Amino-6-(5'-phosphoribosylamino)uracil. 2,5-Diamino-6-(5-phospho-D-ribosylamino)pyrimidin-4(3H)-one + H2O <=> 5-Amino-6-(5'-phosphoribosylamino)uracil + Ammonia (R03459, EC 3.5.4.26). Catalysed by diaminohydroxyphosphoribosylaminopyrimidine deaminase / 5-amino-6-(5-phosphoribosylamino)uracil reductase: ribD (NLA_17530).
3) 5-Amino-6-(5'-phosphoribosylamino)uracil <=> 5-Amino-6-(5'-phospho-D-ribitylamino)uracil. 5-Amino-6-(5'-phospho-D-ribitylamino)uracil + NADP+ <=> 5-Amino-6-(5'-phosphoribosylamino)uracil + NADPH + H+ (R03458, EC 1.1.1.193). Catalysed by diaminohydroxyphosphoribosylaminopyrimidine deaminase / 5-amino-6-(5-phosphoribosylamino)uracil reductase: ribD.
4) 5-Amino-6-(5'-phospho-D-ribitylamino)uracil <=> 5-Amino-6-(1-D-ribitylamino)uracil. Reaction R07280. No gene is listed for this step.
5) New starting compound: D-Ribulose 5-phosphate <=> L-3,4-Dihydroxybutan-2-one 4-phosphate. D-Ribulose 5-phosphate <=> L-3,4-Dihydroxybutan-2-one 4-phosphate + Formate (R07281, EC 4.1.99.12). Catalysed by 3,4-dihydroxy 2-butanone 4-phosphate synthase / GTP cyclohydrolase II: ribB.
6) 5-Amino-6-(1-D-ribitylamino)uracil + L-3,4-Dihydroxybutan-2-one 4-phosphate <=> 6,7-Dimethyl-8-(D-ribityl)lumazine. 5-Amino-6-(1-D-ribitylamino)uracil + L-3,4-Dihydroxybutan-2-one 4-phosphate <=> 6,7-Dimethyl-8-(D-ribityl)lumazine + 2 H2O + Orthophosphate (R04457, EC 2.5.1.78). Catalysed by 6,7-dimethyl-8-ribityllumazine synthase: ribE (NLA_15560).
7) 6,7-Dimethyl-8-(D-ribityl)lumazine <=> Riboflavin. 2 6,7-Dimethyl-8-(D-ribityl)lumazine <=> Riboflavin + 5-Amino-6-(1-D-ribitylamino)uracil (R00066, EC 2.5.1.9). Catalysed by riboflavin synthase: ribC (NLA_10530).
8) Riboflavin <=> FMN. ATP + Riboflavin <=> ADP + FMN (R00549, EC 2.7.1.26). Catalysed by riboflavin kinase / FMN adenylyltransferase: ribF (NLA_17770).
9) FMN <=> FAD. ATP + FMN <=> Diphosphate + FAD (R00161, EC 2.7.7.2). Catalysed by riboflavin kinase / FMN adenylyltransferase: ribF.

[C5 isoprenoid biosynthesis, non-mevalonate pathway (module M00096, partly present)]
1) D-Glyceraldehyde 3-phosphate + Pyruvate <=> 1-Deoxy-D-xylulose 5-phosphate. Pyruvate + D-Glyceraldehyde 3-phosphate <=> 1-Deoxy-D-xylulose 5-phosphate + CO2 (R05636, EC 2.2.1.7). Catalysed by 1-deoxy-D-xylulose-5-phosphate synthase: dxs (NLA_18120).
2) 1-Deoxy-D-xylulose 5-phosphate <=> 2-C-Methyl-D-erythritol 4-phosphate. 2-C-Methyl-D-erythritol 4-phosphate + NADP+ <=> 1-Deoxy-D-xylulose 5-phosphate + NADPH + H+ (R05688, EC 1.1.1.267). Catalysed by 1-deoxy-D-xylulose-5-phosphate reductoisomerase: dxr (NLA_1320).
3) 2-C-Methyl-D-erythritol 4-phosphate <=> 4-(Cytidine 5'-diphospho)-2-C-methyl-D-erythritol. 2-C-Methyl-D-erythritol 4-phosphate + CTP <=> 4-(Cytidine 5'-diphospho)-2-C-methyl-D-erythritol + Diphosphate (R05633, EC 2.7.7.60). Catalysed by 2-C-methyl-D-erythritol 4-phosphate cytidylyltransferase: ispD (NLA_7660).
4) 4-(Cytidine 5'-diphospho)-2-C-methyl-D-erythritol <=> 2-Phospho-4-(cytidine 5'-diphospho)-2-C-methyl-D-erythritol. 4-(Cytidine 5'-diphospho)-2-C-methyl-D-erythritol + ATP <=> 2-Phospho-4-(cytidine 5'-diphospho)-2-C-methyl-D-erythritol + ADP (R05634, EC 2.7.1.148). Catalysed by 4-diphosphocytidyl-2-C-methyl-D-erythritol kinase: ispE (NLA_13670).
5) 2-Phospho-4-(cytidine 5'-diphospho)-2-C-methyl-D-erythritol <=> 2-C-Methyl-D-erythritol 2,4-cyclodiphosphate. 2-Phospho-4-(cytidine 5'-diphospho)-2-C-methyl-D-erythritol <=> 2-C-Methyl-D-erythritol 2,4-cyclodiphosphate + CMP (R05637, EC 4.6.1.12). Catalysed by 2-C-methyl-D-erythritol 2,4-cyclodiphosphate synthase: ispF (NLA_7670).
6) 2-C-Methyl-D-erythritol 2,4-cyclodiphosphate <=> 1-Hydroxy-2-methyl-2-butenyl 4-diphosphate. 2-C-Methyl-D-erythritol 2,4-cyclodiphosphate + 2 Reduced ferredoxin <=> 1-Hydroxy-2-methyl-2-butenyl 4-diphosphate + H2O + 2 Oxidized ferredoxin (R08689, EC 1.17.7.1). Catalysed by (E)-4-hydroxy-3-methylbut-2-enyl-diphosphate synthase: ispG (NLA_11450). Alternatively: 1-Hydroxy-2-methyl-2-butenyl 4-diphosphate + H2O + Oxidized flavodoxin <=> 2-C-Methyl-D-erythritol 2,4-cyclodiphosphate + Reduced flavodoxin (R10859, EC 1.17.7.3). Catalysed by (E)-4-hydroxy-3-methylbut-2-enyl-diphosphate synthase: ispG.
7) 1-Hydroxy-2-methyl-2-butenyl 4-diphosphate <=> Isopentenyl diphosphate. 1-Hydroxy-2-methyl-2-butenyl 4-diphosphate + 2 Reduced ferredoxin + 2 H+ <=> Isopentenyl diphosphate + 2 Oxidized ferredoxin + H2O (R05884, EC 1.17.7.4). Catalysed by 4-hydroxy-3-methylbut-2-en-1-yl diphosphate reductase: lytB (NLA_17740).
8) Isopentenyl diphosphate <=> Dimethylallyl diphosphate. Reaction R01123. No gene is listed for this step.

[Lysine biosynthesis, DAP aminotransferase pathway, aspartate => lysine (module M00527, partly present)]
1) L-Aspartate <=> 4-Phospho-L-aspartate. Reaction R00480 (lysC), as in step 1 of module M00018.
2) 4-Phospho-L-aspartate <=> L-Aspartate 4-semialdehyde. Reaction R02291 (NLA_2430), as in step 2 of module M00018.
3) L-Aspartate 4-semialdehyde <=> (2S,4S)-4-Hydroxy-2,3,4,5-tetrahydrodipicolinate. L-Aspartate 4-semialdehyde + Pyruvate <=> (2S,4S)-4-Hydroxy-2,3,4,5-tetrahydrodipicolinate + H2O (R10147, EC 4.3.3.7). Catalysed by 4-hydroxy-tetrahydrodipicolinate synthase: dapA (NLA_13330).
4) (2S,4S)-4-Hydroxy-2,3,4,5-tetrahydrodipicolinate <=> 2,3,4,5-Tetrahydrodipicolinate. 2,3,4,5-Tetrahydrodipicolinate + NAD+ + H2O <=> (2S,4S)-4-Hydroxy-2,3,4,5-tetrahydrodipicolinate + NADH + H+ (R04198, EC 1.17.1.8). Catalysed by 4-hydroxy-tetrahydrodipicolinate reductase: dapB (NLA_1610). Alternatively: 2,3,4,5-Tetrahydrodipicolinate + NADP+ + H2O <=> (2S,4S)-4-Hydroxy-2,3,4,5-tetrahydrodipicolinate + NADPH + H+ (R04199, EC 1.17.1.8). Catalysed by 4-hydroxy-tetrahydrodipicolinate reductase: dapB.
5) 2,3,4,5-Tetrahydrodipicolinate <=> LL-2,6-Diaminoheptanedioate. Reaction R07613. No gene is listed for this step.
6) LL-2,6-Diaminoheptanedioate <=> meso-2,6-Diaminoheptanedioate (R02735, EC 5.1.1.7). Catalysed by diaminopimelate epimerase: dapF (NLA_14690).
7) meso-2,6-Diaminoheptanedioate <=> L-Lysine. meso-2,6-Diaminoheptanedioate <=> L-Lysine + CO2 (R00451, EC 4.1.1.20). Catalysed by diaminopimelate decarboxylase: lysA (NLA_19260).

[Ubiquinone biosynthesis, prokaryotes, chorismate (+ polyprenyl-PP) => ubiquinol (module M00117, partly present)]
1) Chorismate <=> 4-Hydroxybenzoate. 4-Hydroxybenzoate + Pyruvate <=> Chorismate (R01302, EC 4.1.3.40). Catalysed by chorismate lyase: NLA_15000.
2) 4-Hydroxybenzoate + all-trans-Polyprenyl diphosphate <=> 4-Hydroxy-3-polyprenylbenzoate. all-trans-Polyprenyl diphosphate + 4-Hydroxybenzoate <=> 4-Hydroxy-3-polyprenylbenzoate + Diphosphate (R05000, EC 2.5.1.39). Catalysed by 4-hydroxybenzoate polyprenyltransferase: ubiA (NLA_14990).
3) 4-Hydroxy-3-polyprenylbenzoate <=> 2-Polyprenylphenol. 2-Polyprenylphenol + CO2 <=> 4-Hydroxy-3-polyprenylbenzoate (R04985, EC 4.1.1.98). Catalysed by 4-hydroxy-3-polyprenylbenzoate decarboxylase: NLA_5880; flavin prenyltransferase: NLA_18870.
4) 2-Polyprenylphenol <=> 2-Polyprenyl-6-hydroxyphenol. Reaction R08768. No gene is listed for this step.
5) 2-Polyprenyl-6-hydroxyphenol <=> 2-Polyprenyl-6-methoxyphenol. 2-Polyprenyl-6-hydroxyphenol + S-Adenosyl-L-methionine <=> 2-Polyprenyl-6-methoxyphenol + S-Adenosyl-L-homocysteine (R08769, EC 2.1.1.222). Catalysed by 2-polyprenyl-6-hydroxyphenyl methylase / 3-demethylubiquinone-9 3-methyltransferase: ubiG (NLA_3490).
6) 2-Polyprenyl-6-methoxyphenol <=> 2-Methoxy-6-all-trans-polyprenyl-1,4-benzoquinol. Reaction R12658. No gene is listed for this step.
7) 2-Methoxy-6-all-trans-polyprenyl-1,4-benzoquinol <=> 5-Methoxy-2-methyl-3-(all-trans-polyprenyl)benzene-1,4-diol. S-Adenosyl-L-methionine + 2-Methoxy-6-all-trans-polyprenyl-1,4-benzoquinol <=> S-Adenosyl-L-homocysteine + 5-Methoxy-2-methyl-3-(all-trans-polyprenyl)benzene-1,4-diol (R09737, EC 2.1.1.201). Catalysed by demethylmenaquinone methyltransferase / 2-methoxy-6-polyprenyl-1,4-benzoquinol methylase: ubiE (NLA_14900).
8) 5-Methoxy-2-methyl-3-(all-trans-polyprenyl)benzene-1,4-diol <=> 3-Demethylubiquinol. Reaction R12067. No gene is listed for this step.
9) 3-Demethylubiquinol <=> Ubiquinol. S-Adenosyl-L-methionine + 3-Demethylubiquinol <=> S-Adenosyl-L-homocysteine + Ubiquinol (R12657, EC 2.1.1.64). Catalysed by 2-polyprenyl-6-hydroxyphenyl methylase / 3-demethylubiquinone-9 3-methyltransferase: ubiG.

[Ornithine-ammonia cycle (module M00978, partly present)]
1) Ammonia <=> L-Glutamine. ATP + L-Glutamate + Ammonia <=> ADP + Orthophosphate + L-Glutamine (R00253, EC 6.3.1.2). Catalysed by glutamine synthetase: glnA (NLA_4200).
2) L-Glutamine <=> Carbamoyl phosphate. 2 ATP + L-Glutamine + HCO3- + H2O <=> 2 ADP + Orthophosphate + L-Glutamate + Carbamoyl phosphate (R00575, EC 6.3.5.5). Catalysed by carbamoyl-phosphate synthase large subunit: carB (NLA_17990); carbamoyl-phosphate synthase small subunit: carA (NLA_17950).
3) Carbamoyl phosphate <=> L-Citrulline. Carbamoyl phosphate + L-Ornithine <=> Orthophosphate + L-Citrulline (R01398, EC 2.1.3.3). Catalysed by ornithine carbamoyltransferase: argF (NLA_7100).
4) L-Citrulline <=> N-(L-Arginino)succinate. ATP + L-Citrulline + L-Aspartate <=> AMP + Diphosphate + N-(L-Arginino)succinate (R01954, EC 6.3.4.5). Catalysed by argininosuccinate synthase: argG (NLA_20240).
5) N-(L-Arginino)succinate <=> L-Arginine. N-(L-Arginino)succinate <=> Fumarate + L-Arginine (R01086, EC 4.3.2.1). Catalysed by argininosuccinate lyase: argH (NLA_15950).
6) L-Arginine <=> CO2 + Ammonia. Reaction R13308. No gene is listed for this step.

[Pantothenate biosynthesis, valine/L-aspartate => pantothenate (module M00119, partly present)]
1) L-Valine <=> 3-Methyl-2-oxobutanoic acid. Reaction R01214 (ilvE), as in step 5 of module M00019.
2) 3-Methyl-2-oxobutanoic acid <=> 2-Dehydropantoate. 5,10-Methylenetetrahydrofolate + 3-Methyl-2-oxobutanoic acid + H2O <=> Tetrahydrofolate + 2-Dehydropantoate (R01226, EC 2.1.2.11). Catalysed by 3-methyl-2-oxobutanoate hydroxymethyltransferase: panB (NLA_13710).
3) 2-Dehydropantoate <=> (R)-Pantoate. Reaction R02472. No gene is listed for this step.
4) New starting compound: L-Aspartate <=> beta-Alanine. L-Aspartate <=> beta-Alanine + CO2 (R00489, EC 4.1.1.11). Catalysed by aspartate 1-decarboxylase: panD (NLA_11190).
5) (R)-Pantoate + beta-Alanine <=> Pantothenate. ATP + (R)-Pantoate + beta-Alanine <=> AMP + Diphosphate + Pantothenate (R02473, EC 6.3.2.1). Catalysed by pantoate--beta-alanine ligase: panC (NLA_13700).

[C10-C20 isoprenoid biosynthesis, bacteria (module M00364, partly present)]
1) Dimethylallyl diphosphate + Isopentenyl diphosphate <=> Geranyl diphosphate. Dimethylallyl diphosphate + Isopentenyl diphosphate <=> Diphosphate + Geranyl diphosphate (R01658, EC 2.5.1.1). Catalysed by farnesyl diphosphate synthase: ispA (NLA_20030).
2) Geranyl diphosphate + Isopentenyl diphosphate <=> trans,trans-Farnesyl diphosphate. Geranyl diphosphate + Isopentenyl diphosphate <=> Diphosphate + trans,trans-Farnesyl diphosphate (R02003, EC 2.5.1.10). Catalysed by farnesyl diphosphate synthase: ispA.
3) trans,trans-Farnesyl diphosphate + Isopentenyl diphosphate <=> Geranylgeranyl diphosphate. Reaction R02061. No gene is listed for this step.

[Further reactions]
* Geranylgeranyl diphosphate <=> Prephytoene diphosphate. 2 Geranylgeranyl diphosphate <=> Diphosphate + Prephytoene diphosphate (R02065, EC 2.5.1.32). Catalysed by 15-cis-phytoene synthase: NLA_9690.
* Prephytoene diphosphate <=> 15-cis-Phytoene. Prephytoene diphosphate <=> Diphosphate + 15-cis-Phytoene (R04218, EC 2.5.1.32). Catalysed by 15-cis-phytoene synthase: NLA_9690.
* trans-Anhydromevalonate 5-phosphate <=> Isopentenyl phosphate. trans-Anhydromevalonate 5-phosphate <=> Isopentenyl phosphate + CO2 (R12895, EC 4.1.1.126). Catalysed by flavin prenyltransferase: NLA_18870.
* 2-Phosphoglycolate <=> Glycolate. 2-Phosphoglycolate + H2O <=> Glycolate + Orthophosphate (R01334, EC 3.1.3.18). Catalysed by phosphoglycolate phosphatase: NLA_17730, NLA_7950.
* Hydrogen peroxide <=> Oxygen. 2 Hydrogen peroxide <=> Oxygen + 2 H2O (R00009, EC 1.11.1.6). Catalysed by catalase: katA (NLA_1790).
* Glycine <=> L-Serine. 5,10-Methylenetetrahydrofolate + Glycine + H2O <=> Tetrahydrofolate + L-Serine (R00945, EC 2.1.2.1). Catalysed by glycine hydroxymethyltransferase: glyA (NLA_9410).
* Hydroxypyruvate <=> D-Glycerate. D-Glycerate + NAD+ <=> Hydroxypyruvate + NADH + H+ (R01388, EC 1.1.1.29). Catalysed by glycerate dehydrogenase: NLA_0030.
* Glycine <=> Ammonia. Glycine + Tetrahydrofolate + NAD+ <=> 5,10-Methylenetetrahydrofolate + Ammonia + CO2 + NADH + H+ (R01221, EC 1.4.1.27). Catalysed by glycine cleavage system P protein (glycine dehydrogenase): gcvP (NLA_6060); dihydrolipoyl dehydrogenase: lpdA (NLA_11770), lpdA3 (NLA_13040), lpdA2 (NLA_13130); glycine cleavage system T protein (aminomethyltransferase): gcvT (NLA_16600); glycine cleavage system H protein: gcvH (NLA_16590).
* Demethylmenaquinol <=> Menaquinol. Demethylmenaquinol + S-Adenosyl-L-methionine <=> Menaquinol + S-Adenosyl-L-homocysteine (R09736, EC 2.1.1.163). Catalysed by demethylmenaquinone methyltransferase / 2-methoxy-6-polyprenyl-1,4-benzoquinol methylase: ubiE.
* 3,4-Dihydroxy-L-phenylalanine <=> 4,5-seco-Dopa. 3,4-Dihydroxy-L-phenylalanine + Oxygen <=> 4,5-seco-Dopa (R08836, EC 1.13.11.-). Catalysed by 4,5-DOPA dioxygenase extradiol: NLA_17300.
